Pathway: Biosynthesis of secondary metabolites - Victivallales bacterium CCUG 44730 (part 2 of 2)
KEGG pathway vbc01110
Organism: Victivallales bacterium CCUG 44730 (Prokaryotes > Bacteria > Lentisphaerota > unclassified Victivallales)
Projected from a reference pathway through KEGG orthologs, so not all of it need apply to this organism.

Further reactions
* Acetyl-CoA <=> Malonyl-CoA. ATP + Acetyl-CoA + HCO3- <=> ADP + Orthophosphate + Malonyl-CoA (R00742, EC 6.4.1.2). Catalysed by acetyl-CoA carboxylase, biotin carboxylase subunit: accC (C5Q97_11905); acetyl-CoA carboxylase carboxyl transferase subunit alpha: C5Q97_11405; acetyl-CoA carboxylase carboxyl transferase subunit beta: C5Q97_08505; acetyl-CoA carboxylase biotin carboxyl carrier protein: C5Q97_11910.
* Acetaldehyde <=> Acetate. Acetaldehyde + NAD+ + H2O <=> Acetate + NADH + H+ (R00710, EC 1.2.1.3). Catalysed by aldehyde dehydrogenase (NAD+): C5Q97_16295.
* Acetate <=> Acetyl-CoA. ATP + Acetate + CoA <=> AMP + Diphosphate + Acetyl-CoA (R00235, EC 6.2.1.1). Catalysed by acetyl-CoA synthetase: C5Q97_19595.
* cis-beta-D-Glucosyl-2-hydroxycinnamate <=> cis-2-Hydroxycinnamate. cis-beta-D-Glucosyl-2-hydroxycinnamate + H2O <=> cis-2-Hydroxycinnamate + D-Glucose (R04998, EC 3.2.1.21). Catalysed by beta-glucosidase: C5Q97_17665; beta-glucosidase: C5Q97_01905.
* Malonyl-CoA <=> Dodecanoyl-[acyl-carrier protein]. Malonyl-CoA + Acetyl-CoA <=> Dodecanoyl-[acyl-carrier protein] (R11671). Catalysed by 3-oxoacyl-[acyl-carrier protein] reductase: C5Q97_03820, C5Q97_04050, C5Q97_04600, C5Q97_07520, C5Q97_11750, C5Q97_15365; [acyl-carrier-protein] S-malonyltransferase: fabD.
* L-Aspartate <=> Oxaloacetate. L-Aspartate + 2-Oxoglutarate <=> Oxaloacetate + L-Glutamate (R00355, EC 2.6.1.1). Catalysed by aspartate aminotransferase: C5Q97_06725; aspartate aminotransferase: C5Q97_07415.
* Glycerone phosphate <=> sn-Glycerol 1-phosphate. sn-Glycerol 1-phosphate + NAD+ <=> Glycerone phosphate + NADH + H+ (R05679, EC 1.1.1.261). Catalysed by glycerol-1-phosphate dehydrogenase [NAD(P)+]: C5Q97_09830.
* Glycerone phosphate <=> sn-Glycerol 1-phosphate. sn-Glycerol 1-phosphate + NADP+ <=> Glycerone phosphate + NADPH + H+ (R05680, EC 1.1.1.261). Catalysed by glycerol-1-phosphate dehydrogenase [NAD(P)+]: C5Q97_09830.
* Pyruvate <=> Phosphoenolpyruvate. ATP + Pyruvate <=> ADP + Phosphoenolpyruvate (R00200, EC 2.7.1.40). Catalysed by pyruvate kinase: pyk (C5Q97_09450).
* Pyruvate <=> Acetyl-CoA. Pyruvate + CoA + NAD+ <=> Acetyl-CoA + CO2 + NADH + H+ (R00209, EC 1.2.1.104). Catalysed by dihydrolipoyl dehydrogenase: lpdA; pyruvate dehydrogenase E2 component (dihydrolipoyllysine-residue acetyltransferase): C5Q97_16320.
* Pyruvate <=> Acetyl-CoA. 2 Reduced ferredoxin + Acetyl-CoA + CO2 + 2 H+ <=> 2 Oxidized ferredoxin + Pyruvate + CoA (R01196, EC 1.2.7.1). Catalysed by pyruvate-ferredoxin/flavodoxin oxidoreductase: nifJ (C5Q97_01015).
* Oxaloacetate <=> Phosphoenolpyruvate. GTP + Oxaloacetate <=> GDP + Phosphoenolpyruvate + CO2 (R00431, EC 4.1.1.32). Catalysed by phosphoenolpyruvate carboxykinase (GTP): C5Q97_12475.
* Oxaloacetate <=> Phosphoenolpyruvate. ITP + Oxaloacetate <=> IDP + Phosphoenolpyruvate + CO2 (R00726, EC 4.1.1.32). Catalysed by phosphoenolpyruvate carboxykinase (GTP): C5Q97_12475.
* L-Tyrosine <=> 3-(4-Hydroxyphenyl)pyruvate. L-Tyrosine + 2-Oxoglutarate <=> 3-(4-Hydroxyphenyl)pyruvate + L-Glutamate (R00734, EC 2.6.1.1, 2.6.1.9). Catalysed by aspartate aminotransferase: C5Q97_06725; histidinol-phosphate aminotransferase: C5Q97_14045; aspartate aminotransferase: C5Q97_07415.
* Dimethylallyl diphosphate <=> tRNA containing 6-isopentenyladenosine. Dimethylallyl diphosphate + tRNA adenine <=> Diphosphate + tRNA containing 6-isopentenyladenosine (R01122, EC 2.5.1.75). Catalysed by tRNA dimethylallyltransferase: C5Q97_05735, C5Q97_09470.
* Dimethylallyl diphosphate <=> 1-Hydroxy-2-methyl-2-butenyl 4-diphosphate. Dimethylallyl diphosphate + 2 Oxidized ferredoxin + H2O <=> 1-Hydroxy-2-methyl-2-butenyl 4-diphosphate + 2 Reduced ferredoxin + 2 H+ (R08210, EC 1.17.7.4). Catalysed by 4-hydroxy-3-methylbut-2-en-1-yl diphosphate reductase: ispH.
* Menaquinone <=> Menaquinol. Menaquinone + H+ + NADH <=> Menaquinol + NAD+ (R02964, EC 1.6.5.2). Catalysed by NAD(P)H dehydrogenase (quinone): C5Q97_15780, C5Q97_18115.
* Phylloquinol <=> Phylloquinone. Phylloquinone + NADH + H+ <=> Phylloquinol + NAD+ (R03816, EC 1.6.5.2). Catalysed by NAD(P)H dehydrogenase (quinone): C5Q97_15780, C5Q97_18115.
* L-Histidine <=> Histamine. L-Histidine <=> Histamine + CO2 (R01167, EC 4.1.1.22). Catalysed by histidine decarboxylase: C5Q97_19650.
* 2-Oxoglutarate <=> Succinyl-CoA. 2-Oxoglutarate + CoA + NAD+ <=> Succinyl-CoA + CO2 + NADH + H+ (R08549, EC 1.2.1.105). Catalysed by dihydrolipoyl dehydrogenase: lpdA.
* L-Glutamate <=> 2-Oxoglutarate. 2 L-Glutamate + NADP+ <=> L-Glutamine + 2-Oxoglutarate + NADPH + H+ (R00114, EC 1.4.1.13). Catalysed by glutamate synthase (NADPH) large chain: C5Q97_19875; glutamate synthase (NADPH) small chain: C5Q97_19880.
* L-Glutamate <=> L-Glutamyl 5-phosphate. ATP + L-Glutamate <=> ADP + L-Glutamyl 5-phosphate (R00239, EC 2.7.2.11). Catalysed by glutamate 5-kinase: proB (C5Q97_13520).
* L-Glutamate <=> N-Acetyl-L-glutamate. Acetyl-CoA + L-Glutamate <=> CoA + N-Acetyl-L-glutamate (R00259, EC 2.3.1.1). Catalysed by amino-acid N-acetyltransferase: C5Q97_11410; glutamate N-acetyltransferase / amino-acid N-acetyltransferase: C5Q97_08200.
* N-Acetyl-L-glutamate <=> N-Acetyl-L-glutamate 5-phosphate. ATP + N-Acetyl-L-glutamate <=> ADP + N-Acetyl-L-glutamate 5-phosphate (R02649, EC 2.7.2.8). Catalysed by acetylglutamate kinase: argB (C5Q97_13775).
* Uroporphyrinogen I <=> Coproporphyrinogen I. Uroporphyrinogen I <=> Coproporphyrinogen I + 4 CO2 (R04972, EC 4.1.1.37). Catalysed by uroporphyrinogen decarboxylase: C5Q97_00680, C5Q97_03565, C5Q97_09280, C5Q97_10850, C5Q97_15075, C5Q97_15235.
* 3-Phospho-D-glycerate <=> 3-Phospho-D-glyceroyl phosphate. ATP + 3-Phospho-D-glycerate <=> ADP + 3-Phospho-D-glyceroyl phosphate (R01512, EC 2.7.2.3). Catalysed by phosphoglycerate kinase: pgk (C5Q97_11820).
* 3-Phospho-D-glycerate <=> 3-Phosphonooxypyruvate. 3-Phospho-D-glycerate + NAD+ <=> 3-Phosphonooxypyruvate + NADH + H+ (R01513, EC 1.1.1.95). Catalysed by D-3-phosphoglycerate dehydrogenase / 2-oxoglutarate reductase: C5Q97_03675.
* O-Phospho-L-serine <=> 3-Phosphonooxypyruvate. O-Phospho-L-serine + 2-Oxoglutarate <=> 3-Phosphonooxypyruvate + L-Glutamate (R04173, EC 2.6.1.52). Catalysed by phosphoserine aminotransferase: C5Q97_21120.
* L-Homocysteine <=> L-Methionine. 5-Methyltetrahydrofolate + L-Homocysteine <=> Tetrahydrofolate + L-Methionine (R00946, EC 2.1.1.13). Catalysed by 5-methyltetrahydrofolate--homocysteine methyltransferase: C5Q97_02615; methionine synthase / methylenetetrahydrofolate reductase (NADH): C5Q97_21050.
* 2-(2'-Methylthio)ethylmalic acid <=> 3-(2'-Methylthio)ethylmalic acid (R08620, EC 4.2.1.170). Catalysed by 3-isopropylmalate/(R)-2-methylmalate dehydratase large subunit: C5Q97_04965.
* 2-Oxo-5-methylthiopentanoic acid <=> Homomethionine. 2-Oxo-5-methylthiopentanoic acid + L-Amino acid <=> Homomethionine + 2-Oxo acid (R08622, EC 2.6.1.-). Catalysed by branched-chain amino acid aminotransferase: C5Q97_11440.
* D-Glycerate <=> 2-Phospho-D-glycerate. D-Glycerate + ATP <=> 2-Phospho-D-glycerate + ADP (R08572, EC 2.7.1.165). Catalysed by glycerate 2-kinase: C5Q97_19615.
* 2-Phospho-D-glycerate <=> Phosphoenolpyruvate. 2-Phospho-D-glycerate <=> Phosphoenolpyruvate + H2O (R00658, EC 4.2.1.11). Catalysed by enolase 1/2/3: C5Q97_16595.
* 2-Phospho-D-glycerate <=> 3-Phospho-D-glycerate (R01518, EC 5.4.2.11, 5.4.2.12). Catalysed by 2,3-bisphosphoglycerate-independent phosphoglycerate mutase: C5Q97_05500; 2,3-bisphosphoglycerate-dependent phosphoglycerate mutase: C5Q97_16525; 2,3-bisphosphoglycerate-independent phosphoglycerate mutase: C5Q97_16200.
* Ammonia <=> L-Glutamine. L-Glutamine + H2O <=> L-Glutamate + Ammonia (R00256, EC 3.5.1.2, 6.3.5.5). Catalysed by carbamoyl-phosphate synthase large subunit: C5Q97_11060, carB; carbamoyl-phosphate synthase small subunit: C5Q97_19860; phosphoribosylformylglycinamidine synthase subunit PurQ / glutaminase: C5Q97_08195.
* L-Proline <=> (S)-1-Pyrroline-5-carboxylate. L-Proline + NAD+ <=> (S)-1-Pyrroline-5-carboxylate + NADH + H+ (R01248, EC 1.5.1.2). Catalysed by pyrroline-5-carboxylate reductase: proC (C5Q97_02930).
* L-Proline <=> (S)-1-Pyrroline-5-carboxylate. L-Proline + NADP+ <=> (S)-1-Pyrroline-5-carboxylate + NADPH + H+ (R01251, EC 1.5.1.2). Catalysed by pyrroline-5-carboxylate reductase: proC.
* Links D-Glyceraldehyde and D-Glycerate. D-Glyceraldehyde + NAD+ + H2O <=> D-Glycerate + NADH + H+ (R01752, EC 1.2.1.3). Catalysed by aldehyde dehydrogenase (NAD+): C5Q97_16295.
* CDP-diacylglycerol <=> Phosphatidylserine. CDP-diacylglycerol + L-Serine <=> CMP + Phosphatidylserine (R01800, EC 2.7.8.8). Catalysed by CDP-diacylglycerol---serine O-phosphatidyltransferase: C5Q97_15120.
* Phosphatidylserine <=> Phosphatidylethanolamine. Phosphatidylserine <=> Phosphatidylethanolamine + CO2 (R02055, EC 4.1.1.65). Catalysed by phosphatidylserine decarboxylase: C5Q97_15115, C5Q97_17670.
* Phosphatidate <=> CDP-diacylglycerol. CTP + Phosphatidate <=> Diphosphate + CDP-diacylglycerol (R01799, EC 2.7.7.41). Catalysed by phosphatidate cytidylyltransferase: C5Q97_12095.
* Phosphatidate <=> 1-Acyl-sn-glycerol 3-phosphate. Phosphatidate + CoA <=> 1-Acyl-sn-glycerol 3-phosphate + Acyl-CoA (R02241, EC 2.3.1.51). Catalysed by 1-acyl-sn-glycerol-3-phosphate acyltransferase: C5Q97_07395, C5Q97_08925.
* L-Glutamate 5-semialdehyde <=> L-Glutamyl 5-phosphate. L-Glutamate 5-semialdehyde + Orthophosphate + NADP+ <=> L-Glutamyl 5-phosphate + NADPH + H+ (R03313, EC 1.2.1.41). Catalysed by glutamate-5-semialdehyde dehydrogenase: C5Q97_16510.
* N-Acetyl-L-glutamate 5-semialdehyde <=> N-Acetyl-L-glutamate 5-phosphate. N-Acetyl-L-glutamate 5-semialdehyde + Orthophosphate + NADP+ <=> N-Acetyl-L-glutamate 5-phosphate + NADPH + H+ (R03443, EC 1.2.1.38). Catalysed by N-acetyl-gamma-glutamyl-phosphate reductase: C5Q97_07215.
* L-Ornithine <=> Putrescine. L-Ornithine <=> Putrescine + CO2 (R00670, EC 4.1.1.17). Catalysed by ornithine decarboxylase: C5Q97_14940.
* S-Adenosylmethioninamine + Putrescine <=> Spermidine. S-Adenosylmethioninamine + Putrescine <=> 5'-Methylthioadenosine + Spermidine (R01920, EC 2.5.1.16). Catalysed by spermidine synthase: C5Q97_15975.
* sn-Glycerol 3-phosphate <=> Glycerone phosphate. sn-Glycerol 3-phosphate + NAD+ <=> Glycerone phosphate + NADH + H+ (R00842, EC 1.1.1.94). Catalysed by glycerol-3-phosphate dehydrogenase (NAD(P)+): C5Q97_00530, C5Q97_07210.
* sn-Glycerol 3-phosphate <=> Glycerone phosphate. sn-Glycerol 3-phosphate + NADP+ <=> Glycerone phosphate + NADPH + H+ (R00844, EC 1.1.1.94). Catalysed by glycerol-3-phosphate dehydrogenase (NAD(P)+): C5Q97_00530, C5Q97_07210.
* sn-Glycerol 3-phosphate <=> Glycerone phosphate. sn-Glycerol 3-phosphate + FAD <=> Glycerone phosphate + FADH2 (R00848, EC 1.1.5.3). Catalysed by glycerol-3-phosphate dehydrogenase: C5Q97_05435.
* sn-Glycerol 3-phosphate <=> 1-Acyl-sn-glycerol 3-phosphate. Acyl phosphate + sn-Glycerol 3-phosphate <=> 1-Acyl-sn-glycerol 3-phosphate + Orthophosphate (R12241, EC 2.3.1.275). Catalysed by acyl phosphate:glycerol-3-phosphate acyltransferase: plsY (C5Q97_07205).
* D-Ribulose 5-phosphate <=> D-Xylulose 5-phosphate (R01529, EC 5.1.3.1). Catalysed by ribulose-phosphate 3-epimerase: rpe (C5Q97_08475).
* D-Fructose 6-phosphate <=> D-Fructose 1,6-bisphosphate. ATP + D-Fructose 6-phosphate <=> ADP + D-Fructose 1,6-bisphosphate (R00756, EC 2.7.1.11). Catalysed by 6-phosphofructokinase 1: C5Q97_05785, C5Q97_20710.
* D-Fructose 1,6-bisphosphate <=> Glycerone phosphate + D-Glyceraldehyde 3-phosphate (R01068, EC 4.1.2.13). Catalysed by fructose-bisphosphate aldolase, class II: C5Q97_07540, fba (C5Q97_17605), kbaY (C5Q97_21260).
* D-Glyceraldehyde 3-phosphate <=> Glycerone phosphate (R01015, EC 5.3.1.1). Catalysed by triosephosphate isomerase (TIM): C5Q97_12370.
* D-Glyceraldehyde 3-phosphate <=> 3-Phospho-D-glyceroyl phosphate. D-Glyceraldehyde 3-phosphate + Orthophosphate + NAD+ <=> 3-Phospho-D-glyceroyl phosphate + NADH + H+ (R01061, EC 1.2.1.12). Catalysed by glyceraldehyde 3-phosphate dehydrogenase (phosphorylating): gap (C5Q97_11825).
* D-Glyceraldehyde 3-phosphate + D-Fructose 6-phosphate <=> D-Erythrose 4-phosphate + D-Xylulose 5-phosphate. D-Fructose 6-phosphate + D-Glyceraldehyde 3-phosphate <=> D-Erythrose 4-phosphate + D-Xylulose 5-phosphate (R01067, EC 2.2.1.1). Catalysed by transketolase: tkt (C5Q97_17965).
* D-Glyceraldehyde 3-phosphate + Sedoheptulose 7-phosphate <=> D-Xylulose 5-phosphate + D-Ribose 5-phosphate. Sedoheptulose 7-phosphate + D-Glyceraldehyde 3-phosphate <=> D-Ribose 5-phosphate + D-Xylulose 5-phosphate (R01641, EC 2.2.1.1). Catalysed by transketolase: tkt.
* D-Ribose 5-phosphate <=> 5-Phospho-alpha-D-ribose 1-diphosphate. ATP + D-Ribose 5-phosphate <=> AMP + 5-Phospho-alpha-D-ribose 1-diphosphate (R01049, EC 2.7.6.1). Catalysed by ribose-phosphate pyrophosphokinase: C5Q97_11125.
* D-Fructose 6-phosphate <=> D-Fructose 1,6-bisphosphate. Diphosphate + D-Fructose 6-phosphate <=> Orthophosphate + D-Fructose 1,6-bisphosphate (R00764, EC 2.7.1.90). Catalysed by diphosphate-dependent phosphofructokinase: C5Q97_11615.
* 2-Oxoadipate <=> Glutaryl-CoA. 2-Oxoadipate + CoA + NAD+ <=> Glutaryl-CoA + CO2 + NADH + H+ (R01933, EC 1.2.1.-). Catalysed by dihydrolipoyl dehydrogenase: lpdA.
* Deacetylcephalosporin C <=> Cephalosporin C. Cephalosporin C + H2O <=> Deacetylcephalosporin C + Acetate (R03062, EC 3.1.1.41). Catalysed by cephalosporin-C deacetylase: C5Q97_03610, C5Q97_17595.
* Indole <=> L-Tryptophan. L-Serine + Indole <=> L-Tryptophan + H2O (R00674, EC 4.2.1.20). Catalysed by tryptophan synthase alpha chain: C5Q97_20980; tryptophan synthase beta chain: trpB; tryptophan synthase beta chain: trpB.
* S-Adenosyl-L-methionine <=> S-Adenosylmethioninamine. S-Adenosyl-L-methionine + H+ <=> S-Adenosylmethioninamine + CO2 (R00178, EC 4.1.1.50). Catalysed by S-adenosylmethionine decarboxylase: speD (C5Q97_09780).
* meso-2,6-Diaminoheptanedioate <=> L-2-Amino-6-oxoheptanedioate. meso-2,6-Diaminoheptanedioate + NADP+ + H2O <=> L-2-Amino-6-oxoheptanedioate + Ammonia + NADPH + H+ (R02755, EC 1.4.1.16). Catalysed by diaminopimelate dehydrogenase: C5Q97_19590.
* Urea <=> Urea-1-carboxylate. ATP + Urea + HCO3- <=> ADP + Orthophosphate + Urea-1-carboxylate (R00774, EC 6.3.4.6). Catalysed by urea/guanidine carboxylase: uca (C5Q97_20560).
* Urea-1-carboxylate <=> CO2. Urea-1-carboxylate + H2O <=> 2 CO2 + 2 Ammonia (R00005, EC 3.5.1.54). Catalysed by allophanate hydrolase: atzF (C5Q97_20565).
* L-Arginine <=> Agmatine. L-Arginine <=> Agmatine + CO2 (R00566, EC 4.1.1.19). Catalysed by arginine decarboxylase: C5Q97_07380.
* Prephenate <=> 3-(4-Hydroxyphenyl)pyruvate. Prephenate + NAD+ <=> 3-(4-Hydroxyphenyl)pyruvate + CO2 + NADH + H+ (R01728, EC 1.3.1.12). Catalysed by prephenate dehydrogenase: C5Q97_17405.
* Isocitrate <=> Oxalosuccinate. Isocitrate + NADP+ <=> Oxalosuccinate + NADPH + H+ (R01899, EC 1.1.1.42). Catalysed by isocitrate dehydrogenase: C5Q97_14165.
* Oxalosuccinate <=> 2-Oxoglutarate. Oxalosuccinate <=> 2-Oxoglutarate + CO2 (R00268, EC 1.1.1.42). Catalysed by isocitrate dehydrogenase: C5Q97_14165.
* (S)-Malate <=> Fumarate. (S)-Malate <=> Fumarate + H2O (R01082, EC 4.2.1.2). Catalysed by fumarate hydratase subunit alpha: C5Q97_01060; fumarate hydratase subunit beta: C5Q97_01065.
* alpha-D-Glucose 6-phosphate <=> beta-D-Glucose 6-phosphate (R02739, EC 5.1.3.15, 5.3.1.9). Catalysed by glucose-6-phosphate 1-epimerase: C5Q97_10515; glucose-6-phosphate isomerase: pgi (C5Q97_12840).
* beta-D-Glucose 6-phosphate <=> D-Glucono-1,5-lactone 6-phosphate. beta-D-Glucose 6-phosphate + NADP+ <=> D-Glucono-1,5-lactone 6-phosphate + NADPH + H+ (R02736, EC 1.1.1.363, 1.1.1.49). Catalysed by glucose-6-phosphate 1-dehydrogenase: zwf (C5Q97_18455).
* D-Glucono-1,5-lactone 6-phosphate <=> 6-Phospho-D-gluconate. D-Glucono-1,5-lactone 6-phosphate + H2O <=> 6-Phospho-D-gluconate (R02035, EC 3.1.1.31). Catalysed by 6-phosphogluconolactonase: C5Q97_09760.
* 6-Phospho-D-gluconate <=> D-Ribulose 5-phosphate. 6-Phospho-D-gluconate + NADP+ <=> D-Ribulose 5-phosphate + CO2 + NADPH + H+ (R01528, EC 1.1.1.44). Catalysed by 6-phosphogluconate dehydrogenase: C5Q97_07935.
* 6-Phospho-D-gluconate <=> D-Ribulose 5-phosphate. 6-Phospho-D-gluconate + NAD+ <=> D-Ribulose 5-phosphate + CO2 + NADH + H+ (R10221, EC 1.1.1.343). Catalysed by 6-phosphogluconate dehydrogenase: C5Q97_07935.
* beta-D-Glucose 6-phosphate <=> D-Glucono-1,5-lactone 6-phosphate. beta-D-Glucose 6-phosphate + NAD+ <=> D-Glucono-1,5-lactone 6-phosphate + NADH + H+ (R10907, EC 1.1.1.363). Catalysed by glucose-6-phosphate 1-dehydrogenase: zwf.
* alpha-D-Glucose 6-phosphate <=> beta-D-Fructose 6-phosphate (R02740, EC 5.3.1.9). Catalysed by glucose-6-phosphate isomerase: pgi.
* alpha-D-Glucose 6-phosphate <=> D-Fructose 6-phosphate (R13199, EC 5.3.1.9). Catalysed by glucose-6-phosphate isomerase: pgi.
* D-Glucose 6-phosphate <=> D-Glucose. ATP + D-Glucose <=> ADP + D-Glucose 6-phosphate (R00299, EC 2.7.1.2). Catalysed by glucokinase: C5Q97_10455, C5Q97_10460.
* D-Glucose 6-phosphate <=> D-Fructose 6-phosphate (R00771, EC 5.3.1.9). Catalysed by glucose-6-phosphate isomerase: pgi.
* 1D-myo-Inositol 3-phosphate <=> myo-Inositol. 1D-myo-Inositol 3-phosphate + H2O <=> myo-Inositol + Orthophosphate (R01187, EC 3.1.3.25). Catalysed by myo-inositol-1(or 4)-monophosphatase: C5Q97_05350, C5Q97_05660, C5Q97_21105.
* Starch <=> D-Glucose 1-phosphate. Starch + Orthophosphate <=> Amylose + D-Glucose 1-phosphate (R02111, EC 2.4.1.1). Catalysed by glycogen phosphorylase: C5Q97_05705.
* Starch <=> Maltose + Dextrin. Starch <=> Dextrin + Maltose (R02112, EC 3.2.1.1). Catalysed by alpha-amylase: C5Q97_01870.
* Maltodextrin <=> Maltose. Maltodextrin + H2O <=> Maltose (R11262, EC 3.2.1.1). Catalysed by alpha-amylase: C5Q97_01870.
* alpha,alpha-Trehalose <=> D-Glucose. alpha,alpha-Trehalose + H2O <=> 2 D-Glucose (R00010, EC 3.2.1.28). Catalysed by alpha,alpha-trehalase: C5Q97_00755.
* L-Homoserine <=> O-Succinyl-L-homoserine. Succinyl-CoA + L-Homoserine <=> CoA + O-Succinyl-L-homoserine (R01777, EC 2.3.1.46). Catalysed by homoserine O-acetyltransferase/O-succinyltransferase: C5Q97_17045.
* Aminofructose 6-phosphate <=> Iminoerythrose 4-phosphate. Aminofructose 6-phosphate + D-Ribose 5-phosphate <=> Iminoerythrose 4-phosphate + Sedoheptulose 7-phosphate (R06590, EC 2.2.1.1). Catalysed by transketolase: tkt.
* AMP <=> ADP. ATP + AMP <=> 2 ADP (R00127, EC 2.7.4.3). Catalysed by adenylate kinase: C5Q97_11685.
* IMP <=> 1-(5'-Phosphoribosyl)-5-formamido-4-imidazolecarboxamide. IMP + H2O <=> 1-(5'-Phosphoribosyl)-5-formamido-4-imidazolecarboxamide (R01127, EC 3.5.4.10). Catalysed by phosphoribosylaminoimidazolecarboxamide formyltransferase / IMP cyclohydrolase: C5Q97_16935; IMP cyclohydrolase: C5Q97_13175.
* IMP <=> Xanthosine 5'-phosphate. IMP + NAD+ + H2O <=> Xanthosine 5'-phosphate + NADH + H+ (R01130, EC 1.1.1.205). Catalysed by IMP dehydrogenase: C5Q97_12310.
* Xanthosine 5'-phosphate <=> Xanthine. Xanthosine 5'-phosphate + Diphosphate <=> Xanthine + 5-Phospho-alpha-D-ribose 1-diphosphate (R02142, EC 2.4.2.8). Catalysed by hypoxanthine phosphoribosyltransferase: C5Q97_02630.
* L-Asparagine <=> L-Aspartate. ATP + L-Aspartate + L-Glutamine + H2O <=> AMP + Diphosphate + L-Asparagine + L-Glutamate (R00578, EC 6.3.5.4). Catalysed by asparagine synthase (glutamine-hydrolysing): asnB (C5Q97_08390).
* Ethanol <=> Acetaldehyde. Ethanol + NADP+ <=> Acetaldehyde + NADPH + H+ (R00746, EC 1.1.1.2). Catalysed by alcohol dehydrogenase (NADP+): C5Q97_18625.
* Ethanol <=> Acetaldehyde. Ethanol + NAD+ <=> Acetaldehyde + NADH + H+ (R00754, EC 1.1.1.1). Catalysed by acetaldehyde dehydrogenase / alcohol dehydrogenase: C5Q97_20200.
* 5-Phosphoribosylamine <=> 5-Phospho-alpha-D-ribose 1-diphosphate. 5-Phosphoribosylamine + Diphosphate + L-Glutamate <=> L-Glutamine + 5-Phospho-alpha-D-ribose 1-diphosphate + H2O (R01072, EC 2.4.2.14). Catalysed by amidophosphoribosyltransferase: C5Q97_15970, C5Q97_19865.
* L-Leucine <=> 4-Methyl-2-oxopentanoate. L-Leucine + 2-Oxoglutarate <=> 4-Methyl-2-oxopentanoate + L-Glutamate (R01090, EC 2.6.1.42). Catalysed by branched-chain amino acid aminotransferase: C5Q97_11440.
* alpha-D-Glucose <=> beta-D-Glucose (R01602, EC 5.1.3.3). Catalysed by aldose 1-epimerase: C5Q97_17175.
* beta-D-Glucose <=> beta-D-Glucose 6-phosphate. ATP + beta-D-Glucose <=> ADP + beta-D-Glucose 6-phosphate (R01600, EC 2.7.1.2). Catalysed by glucokinase: C5Q97_10455, C5Q97_10460.
* Apo-[acyl-carrier protein] <=> Acyl-carrier protein. CoA + Apo-[acyl-carrier protein] <=> Adenosine 3',5'-bisphosphate + Acyl-carrier protein (R01625, EC 2.7.8.7). Catalysed by holo-[acyl-carrier protein] synthase: acpS (C5Q97_12150).
* alpha-D-Glucose <=> alpha-D-Glucose 6-phosphate. ATP + alpha-D-Glucose <=> ADP + alpha-D-Glucose 6-phosphate (R01786, EC 2.7.1.2). Catalysed by glucokinase: C5Q97_10455, C5Q97_10460.
* N-Acetylornithine <=> N-Acetyl-L-glutamate 5-semialdehyde. N-Acetylornithine + 2-Oxoglutarate <=> N-Acetyl-L-glutamate 5-semialdehyde + L-Glutamate (R02283, EC 2.6.1.11). Catalysed by acetylornithine/N-succinyldiaminopimelate aminotransferase: C5Q97_08985.
* Bilirubin beta-diglucuronide <=> D-Urobilinogen. Bilirubin beta-diglucuronide + 2 H2O + 3 Reduced acceptor <=> D-Urobilinogen + 2 D-Glucuronate + 3 Acceptor (R04979, EC 3.2.1.31). Catalysed by beta-glucuronidase: C5Q97_18465, C5Q97_21415.
* Prunasin <=> Mandelonitrile. Prunasin + H2O <=> Mandelonitrile + D-Glucose (R02558, EC 3.2.1.21). Catalysed by beta-glucosidase: C5Q97_17665; beta-glucosidase: C5Q97_01905.
* (R,R)-Butane-2,3-diol <=> (R)-Acetoin. (R,R)-Butane-2,3-diol + NAD+ <=> (R)-Acetoin + NADH + H+ (R02946, EC 1.1.1.4). Catalysed by (R,R)-butanediol dehydrogenase / meso-butanediol dehydrogenase / diacetyl reductase: C5Q97_08670.
* Prunasin <=> Amygdalin. Prunasin + D-Glucose <=> Amygdalin + H2O (R02985, EC 3.2.1.21). Catalysed by beta-glucosidase: C5Q97_17665; beta-glucosidase: C5Q97_01905.
* 5-Phosphoribosylamine <=> 5'-Phosphoribosylglycinamide. ATP + 5-Phosphoribosylamine + Glycine <=> ADP + Orthophosphate + 5'-Phosphoribosylglycinamide (R04144, EC 6.3.4.13). Catalysed by phosphoribosylamine---glycine ligase: C5Q97_17815.
* 5'-Phosphoribosyl-N-formylglycinamide <=> 2-(Formamido)-N1-(5'-phosphoribosyl)acetamidine. ATP + 5'-Phosphoribosyl-N-formylglycinamide + L-Glutamine + H2O <=> ADP + Orthophosphate + 2-(Formamido)-N1-(5'-phosphoribosyl)acetamidine + L-Glutamate (R04463, EC 6.3.5.3). Catalysed by phosphoribosylformylglycinamidine synthase subunit PurQ / glutaminase: C5Q97_08195; phosphoribosylformylglycinamidine synthase subunit PurSL: C5Q97_08050.
* 2-(Formamido)-N1-(5'-phosphoribosyl)acetamidine <=> Aminoimidazole ribotide. ATP + 2-(Formamido)-N1-(5'-phosphoribosyl)acetamidine <=> ADP + Orthophosphate + Aminoimidazole ribotide (R04208, EC 6.3.3.1). Catalysed by phosphoribosylformylglycinamidine cyclo-ligase: C5Q97_13480.
* 5-Carboxyamino-1-(5-phospho-D-ribosyl)imidazole <=> 1-(5-Phospho-D-ribosyl)-5-amino-4-imidazolecarboxylate (R07405, EC 5.4.99.18). Catalysed by 5-(carboxyamino)imidazole ribonucleotide mutase: purE (C5Q97_20750).
* 1-(5-Phospho-D-ribosyl)-5-amino-4-imidazolecarboxylate <=> 1-(5'-Phosphoribosyl)-5-amino-4-(N-succinocarboxamide)-imidazole. ATP + 1-(5-Phospho-D-ribosyl)-5-amino-4-imidazolecarboxylate + L-Aspartate <=> ADP + Orthophosphate + 1-(5'-Phosphoribosyl)-5-amino-4-(N-succinocarboxamide)-imidazole (R04591, EC 6.3.2.6). Catalysed by phosphoribosylaminoimidazole-succinocarboxamide synthase: C5Q97_14890.
* 1-(5'-Phosphoribosyl)-5-amino-4-(N-succinocarboxamide)-imidazole <=> 1-(5'-Phosphoribosyl)-5-amino-4-imidazolecarboxamide. 1-(5'-Phosphoribosyl)-5-amino-4-(N-succinocarboxamide)-imidazole <=> Fumarate + 1-(5'-Phosphoribosyl)-5-amino-4-imidazolecarboxamide (R04559, EC 4.3.2.2). Catalysed by adenylosuccinate lyase: C5Q97_13470.
* 1-(5'-Phosphoribosyl)-5-amino-4-imidazolecarboxamide <=> 1-(5'-Phosphoribosyl)-5-formamido-4-imidazolecarboxamide. 10-Formyltetrahydrofolate + 1-(5'-Phosphoribosyl)-5-amino-4-imidazolecarboxamide <=> Tetrahydrofolate + 1-(5'-Phosphoribosyl)-5-formamido-4-imidazolecarboxamide (R04560, EC 2.1.2.3). Catalysed by phosphoribosylaminoimidazolecarboxamide formyltransferase / IMP cyclohydrolase: C5Q97_16935.
* 5'-Phosphoribosylglycinamide <=> 5'-Phosphoribosyl-N-formylglycinamide. Formate + ATP + 5'-Phosphoribosylglycinamide <=> ADP + Orthophosphate + 5'-Phosphoribosyl-N-formylglycinamide (R06974, EC 6.3.1.21). Catalysed by phosphoribosylglycinamide formyltransferase 2: purT (C5Q97_03580).
* meso-2,3-Butanediol <=> (S)-Acetoin. meso-2,3-Butanediol + NAD+ <=> (S)-Acetoin + NADH + H+ (R10504, EC 1.1.1.-). Catalysed by (R,R)-butanediol dehydrogenase / meso-butanediol dehydrogenase / diacetyl reductase: C5Q97_08670.
* UDP-glucose <=> D-Glucose 1-phosphate. UTP + D-Glucose 1-phosphate <=> Diphosphate + UDP-glucose (R00289, EC 2.7.7.9). Catalysed by UTP--glucose-1-phosphate uridylyltransferase: galU (C5Q97_20055).
* D-Fructose <=> D-Fructose 6-phosphate. ATP + D-Fructose <=> ADP + D-Fructose 6-phosphate (R00760, EC 2.7.1.4). Catalysed by fructokinase: C5Q97_14125.
* (S)-3-Methyl-2-oxopentanoic acid + Enzyme N6-(lipoyl)lysine <=> [Dihydrolipoyllysine-residue (2-methylpropanoyl)transferase] S-(2-methylbutanoyl)dihydrolipoyllysine + CO2 (R04225, EC 1.2.4.4). Catalysed by 2-oxoisovalerate dehydrogenase E1 component: C5Q97_16325.
* Enzyme N6-(dihydrolipoyl)lysine + NAD+ <=> Enzyme N6-(lipoyl)lysine + NADH + H+ (R07618, EC 1.8.1.4). Catalysed by dihydrolipoyl dehydrogenase: lpdA.

Other genes on the map
* C5Q97_09495: pyruvate, phosphate dikinase [K01006; EC 2.7.9.1]
* C5Q97_14340: phosphate acyltransferase PlsX [K03621; EC 2.3.1.274]

Modules complete in this genome
* Lysine biosynthesis, DAP aminotransferase pathway, aspartate => lysine (M00527)
* Valine/isoleucine biosynthesis, pyruvate => valine / 2-oxobutanoate => isoleucine (M00019)
* Cysteine biosynthesis, serine => cysteine (M00021)
* Tryptophan biosynthesis, chorismate => tryptophan (M00023)
* Histidine biosynthesis, PRPP => histidine (M00026)
* Pantothenate biosynthesis, valine/L-aspartate => pantothenate (M00119)
* Leucine biosynthesis, 2-oxoisovalerate => 2-oxoisocaproate (M00432)
* dTDP-L-Rha biosynthesis, Glc-1P => dTDP-L-Rha (M00793)
